Path2Models BMID000000142566: Glycerolipid metabolism
Organism: Riemerella anatipestifer (strain RA-GD)
1 reaction and 1 gene.
The model assigns no subsystems; reactions are grouped by the KEGG pathway of their KEGG reaction, so a group may be only a fragment of its pathway. Arrows are two-way because the pipeline did not curate directions.

1. acyl-CoA:1-acyl-sn-glycerol-3-phosphate 2-O-acyltransferase, EC 2.3.1.51
   a 1,2-diacylglycerol-3-phosphate + CoA <=> 1-acyl-sn-glycerol 3-phosphate + acyl-CoA  (intracellular)
   Genes: RIA_0745
   KEGG R02241